One subsystem of iFap484 (opencobra/cobratoolbox), a genome-scale metabolic model of an organism or community that the file does not name: 3 reactions and 3 genes.

1. salicin transport via PEP:Pyr PTS
   Phosphoenolpyruvate_C3H5O6P [cytosol] + Salicin_C13H18O7 [boundary] → Pyruvate_C3H4O3 [cytosol] + Salicin 6-phosphate_C13H17O10P [cytosol]
   Genes: FAEPRAA2165_00657

2. 6-phospho-beta-glucosidase, EC 3.2.1.86
   H2O_H2O + Salicin 6-phosphate_C13H17O10P → D-Glucose 6-phosphate_C6H13O9P + 2-(Hydroxymethyl)phenol_C7H8O2  (cytosol)
   Genes: FAEPRAA2165_00425 and FAEPRAA2165_01165

3. Sink needed to allow oxamate to leave system
   2-(Hydroxymethyl)phenol_C7H8O2 [cytosol] → 2-(Hydroxymethyl)phenol_C7H8O2 [boundary]
   Genes: FAEPRAA2165_00425 and FAEPRAA2165_01165

Subsystem: Salicin